One subsystem of AGORA2 Staphylococcus aureus M1407, a genome-scale metabolic model of Staphylococcus aureus M1407, version 2.01: 3 reactions and 1 gene.

reaction | equation | compartment | EC | gene rule | PMID
Myo-Inositol 1-Phosphatase | H2O + 1D-myo-inositol 1-phosphate(2-) → myo-inositol + phosphate | cytosol | 3.1.3.25 | I895_RS12370 | -
Myo-Inositol 3-Phosphatase | H2O + 1D-myo-inositol 3-phosphate(2-) → myo-inositol + phosphate | cytosol | 3.1.3.25 | I895_RS12370 | -
Myo-Inositol 4-Phosphatase | H2O + 1D-myo-inositol 4-phosphate(2-) → myo-inositol + phosphate | cytosol | 3.1.3.25 | I895_RS12370 | -

Subsystem: Inositol phosphate metabolism